One subsystem of SRR9220429.asm1 (Gibbons-Lab/2021_microbiome_course_data), a genome-scale metabolic model of an organism or community that the file does not name: 32 reactions and 38 genes.
The model file names no subsystems; reactions are grouped by the subsystem or pathway that their identifiers have in BiGG, VMH, KEGG or MetaCyc, so a group may be only a fragment of its pathway.

- Dopamine + H2O + O2 => 3,4-Dihydroxyphenylacetaldehyde + Hydrogen peroxide + Ammonium in the periplasm. 4-(2-Aminoethyl)-1,2-benzenediol:oxygen oxidoreductase(deaminating)(flavin-containing) (EC 1.4.3.21, 1.4.3.4, 1.4.9.2, 1.4.99.4), encoded by k141_2643_19.
- Agmatine + H2O => N-Carbamoylputrescine + Ammonium in the cytosol. Agmatine deaminase (EC 3.5.3.12), no gene assigned.
- N-Carbamoylputrescine + 2 H2O + H+ => Bicarbonate + Ammonium + Putrescine in the cytosol. N-carbamoylputrescine amidohydrolase, encoded by k141_2252_1.
- Cyanate + 3 H+ + Bicarbonate => 2 CO2 + Ammonium in the cytosol. Cyanate aminohydrolase (EC 4.2.1.104), encoded by k141_1765_28.
- ATP + Bicarbonate + Urea <=> ADP + Allophanate + H+ + Phosphate in the cytosol. Urea carboxylase (EC 6.3.4.6), encoded by k141_1828_11.
- Allophanate + H2O + 3 H+ => 2 CO2 + 2 Ammonium in the cytosol. Allophanate hydrolase (EC 3.5.1.54), encoded by k141_1828_10 or k141_1828_11 or (k141_1828_10 and k141_1828_11).
- Allantoin + H2O => Allantoate + H+ in the cytosol. Allantoinase (EC 3.5.2.5), encoded by k141_1749_37 or k141_2171_11.
- Allantoate + H2O + 2 H+ => CO2 + Ammonium + S-ureidoglycine in the cytosol. Allantoate amidinohydrolase, encoded by k141_2171_7.
- H2O + S-ureidoglycine => Ammonium + (-)-Ureidoglycolate in the cytosol. Ureidoglycine aminohydrolase, encoded by k141_2171_8.
- H2O + 2 H+ + (-)-Ureidoglycolate => CO2 + Glyoxylate + 2 Ammonium in the cytosol. Ureidoglycolate hydrolase (EC 3.5.1.116, 3.5.3.19), encoded by k141_2171_17.
- Anthranilate + NADH + O2 + 2 H+ => Catechol + CO2 + NAD+ + Ammonia in the cytosol. ANDO1, encoded by k141_2007_238.
- Anthranilate + NADPH + O2 + 2 H+ => Catechol + CO2 + NADP+ + Ammonia in the cytosol. ANDO2, encoded by k141_2007_238.
- ATP + CO2 + Ammonium <=> ADP + Carbamoyl phosphate + 2 H+ in the cytosol. Carbamate kinase (EC 2.7.2.2), encoded by k141_1749_38 or k141_1765_48 or k141_2171_2.
- CO2 + 5,10-Methylenetetrahydrofolate + NADH + Ammonium => Glycine + NAD+ + 5,6,7,8-Tetrahydrofolate in the cytosol. Glycine cleavage system, cytosol (EC 1.4.4.2, 1.8.1.4, 2.1.2.10), encoded by k141_655_1.
- CO2 + H2O <=> Carbonic acid in the cytosol. Carboxylic acid dissociation, encoded by k141_1765_29.
- H+ + NADH + 2 Nitric oxide => H2O + Nitrous oxide + NAD+ in the cytosol. NADH:flavorubredoxin oxidoreductase (EC 1.7.1.14), encoded by k141_2569_52 and k141_2569_53.
- Nitrate [periplasm] + Ubiquinol-8 [cytosol] => H2O [periplasm] + Nitrite [periplasm] + Ubiquinone-8 [cytosol]. Nitrate reductase (Ubiquinol-8), encoded by (k141_2280_150 and k141_2280_151 and k141_2280_154) or (k141_2280_150 and k141_2280_151 and k141_2280_152 and k141_2280_153 and k141_2280_154).
- 2 H+ [periplasm] + Nitrite [periplasm] + 3 Ubiquinol-8 [cytosol] => 2 H2O [periplasm] + Ammonium [periplasm] + 3 Ubiquinone-8 [cytosol]. Nitrite Reductase (Ubiquinole-8, periplasm), encoded by (k141_2006_66 and k141_2006_67 and k141_2006_69) or (k141_2006_66 and k141_2006_67 and k141_2006_68 and k141_2006_69).
- 2 H+ [periplasm] + 3 Menaquinol 8 [cytosol] + Nitrite [periplasm] => 2 H2O [periplasm] + 3 Menaquinone 8 [cytosol] + Ammonium [periplasm]. Nitrite Reductase (Menaquinole-8, periplasm), encoded by (k141_2006_66 and k141_2006_67 and k141_2006_69) or (k141_2006_66 and k141_2006_67 and k141_2006_68 and k141_2006_69).
- Menaquinol 8 [cytosol] + Nitrate [periplasm] => H2O [periplasm] + Menaquinone 8 [cytosol] + Nitrite [periplasm]. Nitrate reductase (Menaquinol-8) (periplasm) (EC 1.7.99.4), encoded by (k141_2280_150 and k141_2280_151 and k141_2280_154) or (k141_2280_150 and k141_2280_151 and k141_2280_154 and k141_2280_155).
- NADH + 2 Nitric oxide + 2 O2 => H+ + NAD+ + 2 Nitrate in the cytosol. Nitric oxide dioxygenase (EC 1.14.12.17), encoded by k141_2009_11.
- 2 Reduced ferredoxin + 2 H+ + Nitrate => 2 Oxidized ferredoxin + H2O + Nitrite in the cytosol. Ferredoxin-nitrate reductase (EC 1.7.7.2), encoded by k141_97_18.
- 5 H+ + 3 NADPH + Nitrite => 2 H2O + 3 NADP+ + Ammonium in the cytosol. Nitrite Reductase (NADPH) (EC 1.7.1.4), encoded by k141_2763_54.
- 4 H+ + 3 NADH + Nitrite => H2O + 3 NAD+ + Ammonium hydroxide in the cytosol. Nitrite reductase (NADH), encoded by k141_2763_54.
- 4 H+ + 3 NADPH + Nitrite => H2O + 3 NADP+ + Ammonium hydroxide in the cytosol. Nitrite reductase (NADPH) (EC 1.7.1.4), encoded by k141_2763_54.
- H+ + NADH + Nitrate => H2O + NAD+ + Nitrite in the cytosol. Nitrate reductase (NADH) (EC 1.7.1.1, 1.7.1.2), encoded by k141_1840_128 or k141_2569_109.
- 2 Ferrocytochrome C [cytosol] + 4 H+ [cytosol] + Nitrate [cytosol] => 2 Ferricytochrome c [cytosol] + H2O [cytosol] + 2 H+ [periplasm] + Nitrite [cytosol]. Nitrate reductase (Cytochrome c) periplasmic, encoded by (k141_2005_46 and k141_2005_47) or (k141_2005_44 and k141_2005_46 and k141_2005_47).
- NADPH + 2 Nitric oxide + 2 O2 => H+ + NADP+ + 2 Nitrate in the cytosol. Nitric oxide dioxygenase (EC 1.14.12.17), encoded by k141_2009_11.
- H2O + O2 + Phenethylamine => Hydrogen peroxide + Ammonium + Phenylacetaldehyde in the periplasm. Phenethylamine oxidase (EC 1.4.3.21, 1.4.3.22, 1.4.3.4, 1.4.3.6), encoded by k141_2643_19.
- H2O + O2 + Tyramine => 4-Hydroxyphenylacetaldehyde + Hydrogen peroxide + Ammonium in the periplasm. Tyramine:oxygen oxidoreductase(deaminating)(flavin-containing) (periplasm) (EC 1.4.3.21, 1.4.3.22, 1.4.3.4, 1.4.9.2, 1.4.99.4), encoded by k141_2643_19.
- L-Glutamate + H2O + NAD+ <=> 2-Oxoglutarate + 2 H+ + NADH + Ammonia in the cytosol. Glutamate dehydrogenase (NAD) (EC 1.4.1.2, 1.4.1.3, 1.4.1.4), encoded by k141_2428_138.
- 2-Oxoglutarate + 2 Reduced ferredoxin + L-Glutamine + 2 H+ => 2 Oxidized ferredoxin + 2 L-Glutamate in the cytosol. L-glutamate ferredoxin oxidoreductase (EC 1.4.7.1), encoded by k141_2594_239.

Subsystem: Nitrogen metabolism